Glycerolipid metabolism in an organism or community that the file does not name (part 2 of 2)
Subsystem of model_lipids_cyano_yo (joanag05/GSM_network_reconstruction_of_Synechocystis), a genome-scale metabolic model of an organism or community that the file does not name. It holds 150 reactions.

74. 1-(6Z,9Z,12Z-octadecatrienoyl)-2-(9Z-octadecenoyl)-sn-glycero-3-phosphoethanolamine + 1,2-di-(9Z-octadecenoyl)-sn-glycerol => 1,2,3-tri-(9Z-octadecenoyl)-sn-glycerol + 1-(6Z,9Z,12Z-octadecatrienoyl)-sn-glycero-3-phosphoethanolamine, EC 2.3.1.158
   1-(6Z,9Z,12Z-octadecatrienoyl)-2-(9Z-octadecenoyl)-sn-glycero-3-phosphoethanolamine + 1,2-di-(9Z-octadecenoyl)-sn-glycerol -> 1-(6Z,9Z,12Z-octadecatrienoyl)-sn-glycero-3-phosphoethanolamine + 1,2,3-tri-(9Z-octadecenoyl)-sn-glycerol  (cytoplasmic)

75. 1-hexadecanoyl-2-tetradecanoyl-sn-glycero-3-phospho-(1'-sn-glycerol) + 1,2-ditetradecanoyl-sn-glycerol => 1,2,3-tritetradecanoyl-sn-glycerol + 1-hexadecanoyl-sn-glycero-3-phospho-(1'-sn-glycerol), EC 2.3.1.158
   1-hexadecanoyl-2-tetradecanoyl-sn-glycero-3-phospho-(1'-sn-glycerol) + 1,2-ditetradecanoyl-sn-glycerol -> 1,2,3-tritetradecanoyl-sn-glycerol + 1-hexadecanoyl-sn-glycero-3-phospho-(1'-sn-glycerol)  (cytoplasmic)

76. 1-hexadecanoyl-2-(9Z-octadecenoyl)-sn-glycerol + 1,2-di-(9Z-octadecenoyl)-sn-glycero-3-phosphocholine => 1-hexadecanoyl-2,3-di-(9Z-octadecenoyl)-sn-glycerol + 1-(9Z-octadecenoyl)-sn-glycero-3-phosphocholine, EC 2.3.1.158
   1,2-di-(9Z-octadecenoyl)-sn-glycero-3-phosphocholine + 1-hexadecanoyl-2-(9Z-octadecenoyl)-sn-glycerol -> 1-(9Z-octadecenoyl)-sn-glycero-3-phosphocholine + 1-hexadecanoyl-2,3-di-(9Z-octadecenoyl)-sn-glycerol  (cytoplasmic)

77. 1,2-di-(6Z,9Z,12Z-octadecatrienoyl)-sn-glycero-3-phospho-1D-myo-inositol + 1,2-di-(9Z-octadecenoyl)-sn-glycerol => 1,2-di-(9Z-octadecenoyl)-3-(6Z,9Z,12Z-octadecatrienoyl)-sn-glycerol + 1-(6Z,9Z,12Z-octadecatrienoyl)-sn-glycero-3-phospho-1D-myo-inositol, EC 2.3.1.158
   1,2-di-(6Z,9Z,12Z-octadecatrienoyl)-sn-glycero-3-phospho-1D-myo-inositol + 1,2-di-(9Z-octadecenoyl)-sn-glycerol -> 1-(6Z,9Z,12Z-octadecatrienoyl)-sn-glycero-3-phospho-1D-myo-inositol + 1,2-di-(9Z-octadecenoyl)-3-(6Z,9Z,12Z-octadecatrienoyl)-sn-glycerol  (cytoplasmic)

78. 1-(9Z,12Z-octadecadienoyl)-2-(6Z,9Z,12Z-octadecatrienoyl)-sn-glycero-3-phosphoethanolamine + 1-octadecanoyl-2-(9Z-octadecenoyl)-sn-glycerol => 1-(9Z,12Z-octadecadienoyl)-sn-glycero-3-phosphoethanolamine + 1-octadecanoyl-2-(9Z-octadecenoyl)-3-(6Z,9Z,12Z-octadecatrienoyl)-sn-glycerol, EC 2.3.1.158
   1-(9Z,12Z-octadecadienoyl)-2-(6Z,9Z,12Z-octadecatrienoyl)-sn-glycero-3-phosphoethanolamine + 1-octadecanoyl-2-(9Z-octadecenoyl)-sn-glycerol -> 1-(9Z,12Z-octadecadienoyl)-sn-glycero-3-phosphoethanolamine + 1-octadecanoyl-2-(9Z-octadecenoyl)-3-(6Z,9Z,12Z-octadecatrienoyl)-sn-glycerol  (cytoplasmic)

79. 1-(9Z-octadecenoyl)-2-(6Z,9Z,12Z-octadecatrienoyl)-sn-glycero-3-phosphoethanolamine + 1-octadecanoyl-2-(9Z-octadecenoyl)-sn-glycerol => 1-octadecanoyl-2-(9Z-octadecenoyl)-3-(6Z,9Z,12Z-octadecatrienoyl)-sn-glycerol + 1-(9Z-octadecenoyl)-sn-glycero-3-phosphoethanolamine, EC 2.3.1.158
   1-(9Z-octadecenoyl)-2-(6Z,9Z,12Z-octadecatrienoyl)-sn-glycero-3-phosphoethanolamine + 1-octadecanoyl-2-(9Z-octadecenoyl)-sn-glycerol -> 1-(9Z-octadecenoyl)-sn-glycero-3-phosphoethanolamine + 1-octadecanoyl-2-(9Z-octadecenoyl)-3-(6Z,9Z,12Z-octadecatrienoyl)-sn-glycerol  (cytoplasmic)

80. 1-hexadecanoyl-2-(9Z-octadecenoyl)-sn-glycerol + 1-(9Z,12Z,15Z-octadecatrienoyl)-2-(9Z-octadecenoyl)-sn-glycero-3-phosphocholine => 1-(9Z,12Z,15Z-octadecatrienoyl)-sn-glycero-3-phosphocholine + 1-hexadecanoyl-2,3-di-(9Z-octadecenoyl)-sn-glycerol, EC 2.3.1.158
   1-(9Z,12Z,15Z-octadecatrienoyl)-2-(9Z-octadecenoyl)-sn-glycero-3-phosphocholine + 1-hexadecanoyl-2-(9Z-octadecenoyl)-sn-glycerol -> 1-(9Z,12Z,15Z-octadecatrienoyl)-sn-glycero-3-phosphocholine + 1-hexadecanoyl-2,3-di-(9Z-octadecenoyl)-sn-glycerol  (cytoplasmic)

81. 1,2-di-(6Z,9Z,12Z-octadecatrienoyl)-sn-glycerol + 1-tetradecanoyl-2-(6Z,9Z,12Z-octadecatrienoyl)-sn-glycero-3-phosphoethanolamine => 1-tetradecanoyl-sn-glycero-3-phosphoethanolamine + 1,2,3-tri-(6Z,9Z,12Z-octadecatrienoyl)-sn-glycerol, EC 2.3.1.158
   1-tetradecanoyl-2-(6Z,9Z,12Z-octadecatrienoyl)-sn-glycero-3-phosphoethanolamine + 1,2-di-(6Z,9Z,12Z-octadecatrienoyl)-sn-glycerol -> 1-tetradecanoyl-sn-glycero-3-phosphoethanolamine + 1,2,3-tri-(6Z,9Z,12Z-octadecatrienoyl)-sn-glycerol  (cytoplasmic)

82. 1,2-di-(6Z,9Z,12Z-octadecatrienoyl)-sn-glycerol + 1-(9Z-octadecenoyl)-2-(6Z,9Z,12Z-octadecatrienoyl)-sn-glycero-3-phosphoethanolamine => 1,2,3-tri-(6Z,9Z,12Z-octadecatrienoyl)-sn-glycerol + 1-(9Z-octadecenoyl)-sn-glycero-3-phosphoethanolamine, EC 2.3.1.158
   1-(9Z-octadecenoyl)-2-(6Z,9Z,12Z-octadecatrienoyl)-sn-glycero-3-phosphoethanolamine + 1,2-di-(6Z,9Z,12Z-octadecatrienoyl)-sn-glycerol -> 1-(9Z-octadecenoyl)-sn-glycero-3-phosphoethanolamine + 1,2,3-tri-(6Z,9Z,12Z-octadecatrienoyl)-sn-glycerol  (cytoplasmic)

83. 1,2-dioctadecanoyl-sn-glycero-3-phospho-1D-myo-inositol + 1-octadecanoyl-2-(9Z-octadecenoyl)-sn-glycerol => 1,3-dioctadecanoyl-2-(9Z-octadecenoyl)-sn-glycerol + 1-octadecanoyl-sn-glycero-3-phospho-1D-myo-inositol, EC 2.3.1.158
   1,2-dioctadecanoyl-sn-glycero-3-phospho-1D-myo-inositol + 1-octadecanoyl-2-(9Z-octadecenoyl)-sn-glycerol -> 1-octadecanoyl-sn-glycero-3-phospho-1D-myo-inositol + 1,3-dioctadecanoyl-2-(9Z-octadecenoyl)-sn-glycerol  (cytoplasmic)

84. 1-hexadecanoyl-2-(9Z-octadecenoyl)-sn-glycerol + 1,2-dihexadecanoyl-sn-glycero-3-phosphoethanolamine => 1-hexadecanoyl-sn-glycero-3-phosphoethanolamine + 1,3-dihexadecanoyl-2-(9Z-octadecenoyl)-sn-glycerol, EC 2.3.1.158
   1,2-dihexadecanoyl-sn-glycero-3-phosphoethanolamine + 1-hexadecanoyl-2-(9Z-octadecenoyl)-sn-glycerol -> 1-hexadecanoyl-sn-glycero-3-phosphoethanolamine + 1,3-dihexadecanoyl-2-(9Z-octadecenoyl)-sn-glycerol  (cytoplasmic)

85. 1-octadecanoyl-2-(9Z-octadecenoyl)-sn-glycerol + 1,2-di-(9Z-octadecenoyl)-sn-glycero-3-phosphoethanolamine => 1,2-di-(9Z-octadecenoyl)-3-octadecanoyl-sn-glycerol + 1-(9Z-octadecenoyl)-sn-glycero-3-phosphoethanolamine, EC 2.3.1.158
   1,2-di-(9Z-octadecenoyl)-sn-glycero-3-phosphoethanolamine + 1-octadecanoyl-2-(9Z-octadecenoyl)-sn-glycerol -> 1-(9Z-octadecenoyl)-sn-glycero-3-phosphoethanolamine + 1,2-di-(9Z-octadecenoyl)-3-octadecanoyl-sn-glycerol  (cytoplasmic)

86. 1,2-di-(9Z-hexadecenoyl)-sn-glycerol + 1-(9Z,12Z-octadecadienoyl)-2-(9Z-hexadecenoyl)-sn-glycero-3-phospho-(1'-sn-glycerol) => 1,2,3-tri-(9Z-hexadecenoyl)-sn-glycerol + 1-(9Z,12Z-octadecadienoyl)-sn-glycero-3-phospho-(1'-sn-glycerol), EC 2.3.1.158
   1-(9Z,12Z-octadecadienoyl)-2-(9Z-hexadecenoyl)-sn-glycero-3-phospho-(1'-sn-glycerol) + 1,2-di-(9Z-hexadecenoyl)-sn-glycerol -> 1-(9Z,12Z-octadecadienoyl)-sn-glycero-3-phospho-(1'-sn-glycerol) + 1,2,3-tri-(9Z-hexadecenoyl)-sn-glycerol  (cytoplasmic)

87. 1-(9Z-octadecenoyl)-2-(6Z,9Z,12Z-octadecatrienoyl)-sn-glycero-3-phosphoethanolamine + 1,2-di-(9Z-octadecenoyl)-sn-glycerol => 1,2-di-(9Z-octadecenoyl)-3-(6Z,9Z,12Z-octadecatrienoyl)-sn-glycerol + 1-(9Z-octadecenoyl)-sn-glycero-3-phosphoethanolamine, EC 2.3.1.158
   1-(9Z-octadecenoyl)-2-(6Z,9Z,12Z-octadecatrienoyl)-sn-glycero-3-phosphoethanolamine + 1,2-di-(9Z-octadecenoyl)-sn-glycerol -> 1-(9Z-octadecenoyl)-sn-glycero-3-phosphoethanolamine + 1,2-di-(9Z-octadecenoyl)-3-(6Z,9Z,12Z-octadecatrienoyl)-sn-glycerol  (cytoplasmic)

88. 1,2-dihexadecanoyl-sn-glycerol + 1-tetradecanoyl-2-hexadecanoyl-sn-glycero-3-phosphoethanolamine => 1-tetradecanoyl-sn-glycero-3-phosphoethanolamine + 1,2,3-trihexadecanoyl-sn-glycerol, EC 2.3.1.158
   1-tetradecanoyl-2-hexadecanoyl-sn-glycero-3-phosphoethanolamine + 1,2-dihexadecanoyl-sn-glycerol -> 1-tetradecanoyl-sn-glycero-3-phosphoethanolamine + 1,2,3-trihexadecanoyl-sn-glycerol  (cytoplasmic)

89. 1-(9Z,12Z-octadecadienoyl)-2-(6Z,9Z,12Z-octadecatrienoyl)-sn-glycero-3-phosphocholine + 1,2-di-(9Z-octadecenoyl)-sn-glycerol => 1-(9Z,12Z-octadecadienoyl)-sn-glycero-3-phosphocholine + 1,2-di-(9Z-octadecenoyl)-3-(6Z,9Z,12Z-octadecatrienoyl)-sn-glycerol, EC 2.3.1.158
   1-(9Z,12Z-octadecadienoyl)-2-(6Z,9Z,12Z-octadecatrienoyl)-sn-glycero-3-phosphocholine + 1,2-di-(9Z-octadecenoyl)-sn-glycerol -> 1-(9Z,12Z-octadecadienoyl)-sn-glycero-3-phosphocholine + 1,2-di-(9Z-octadecenoyl)-3-(6Z,9Z,12Z-octadecatrienoyl)-sn-glycerol  (cytoplasmic)

90. UDP-alpha-D-galactose + 1-hexadecanoyl-2-(9Z-octadecenoyl)-sn-glycerol => 1-hexadecanoyl-2-(9Z-octadecenoyl)-3-O-?-D-galactosyl-sn-glycerol + H+ + UDP, EC 2.4.1.46
   1-hexadecanoyl-2-(9Z-octadecenoyl)-sn-glycerol + UDP-alpha-D-galactose -> 1-hexadecanoyl-2-(9Z-octadecenoyl)-3-O-?-D-galactosyl-sn-glycerol + UDP + H+  (cytoplasmic)

91. 1-hexadecanoyl-2-(9Z-octadecenoyl)-3-O-?-D-galactosyl-sn-glycerol + UDP-alpha-D-galactose => 1-hexadecanoyl-2-(9Z-octadecenoyl)-3-[alpha-D-galactosyl-(1->6)-beta-D-galactosyl]-sn-glycerol + H+ + UDP, EC 2.4.1.241, 2.4.1.46
   1-hexadecanoyl-2-(9Z-octadecenoyl)-3-O-?-D-galactosyl-sn-glycerol + UDP-alpha-D-galactose -> 1-hexadecanoyl-2-(9Z-octadecenoyl)-3-[alpha-D-galactosyl-(1->6)-beta-D-galactosyl]-sn-glycerol + UDP + H+  (cytoplasmic)

92. 1-hexadecanoyl-2-(9Z-octadecenoyl)-3-[alpha-D-galactosyl-(1->6)-beta-D-galactosyl]-sn-glycerol + H2O => 1-hexadecanoyl-2-(9Z-octadecenoyl)-3-O-?-D-galactosyl-sn-glycerol + alpha-D-Galactose, EC 3.2.1.22
   1-hexadecanoyl-2-(9Z-octadecenoyl)-3-[alpha-D-galactosyl-(1->6)-beta-D-galactosyl]-sn-glycerol + H2O -> 1-hexadecanoyl-2-(9Z-octadecenoyl)-3-O-?-D-galactosyl-sn-glycerol + alpha-D-Galactose  (cytoplasmic)

93. UDP-6-sulfoquinovose + 1-octadecanoyl-2-(9Z,12Z-octadecadienoyl)-sn-glycerol => 1-octadecanoyl-2-(9Z,12Z-octadecadienoyl)-(6'-sulfo-alpha-D-quinovosyl)-sn-glycerol + H+ + UDP
   UDP-6-sulfoquinovose + 1-octadecanoyl-2-(9Z,12Z-octadecadienoyl)-sn-glycerol -> 1-octadecanoyl-2-(9Z,12Z-octadecadienoyl)-(6'-sulfo-alpha-D-quinovosyl)-sn-glycerol + UDP + H+  (cytoplasmic)

94. 1,2-di-(9Z,12Z-octadecadienoyl)-sn-glycero-3-phosphoethanolamine + 1-(9Z,12Z-octadecadienoyl)-2-(4Z,7Z,10Z,13Z-hexadecatetraenoyl)-sn-glycerol => 1-(9Z,12Z-octadecadienoyl)-sn-glycero-3-phosphoethanolamine + 1-(9Z,12Z-octadecadienoyl)-2-(4Z,7Z,10Z,13Z-hexadecatetraenoyl)-3-(9Z,12Z-octadecadienoyl)-sn-glycerol, EC 2.3.1.158
   1,2-di-(9Z,12Z-octadecadienoyl)-sn-glycero-3-phosphoethanolamine + 1-(9Z,12Z-octadecadienoyl)-2-(4Z,7Z,10Z,13Z-hexadecatetraenoyl)-sn-glycerol -> 1-(9Z,12Z-octadecadienoyl)-sn-glycero-3-phosphoethanolamine + 1-(9Z,12Z-octadecadienoyl)-2-(4Z,7Z,10Z,13Z-hexadecatetraenoyl)-3-(9Z,12Z-octadecadienoyl)-sn-glycerol  (cytoplasmic)

95. 1,2-di-(6Z,9Z,12Z-octadecatrienoyl)-sn-glycerol + 1,2-di-(6Z,9Z,12Z-octadecatrienoyl)-sn-glycero-3-phosphocholine => 1,2,3-tri-(6Z,9Z,12Z-octadecatrienoyl)-sn-glycerol + 1-(6Z,9Z,12Z-octadecatrienoyl)-sn-glycero-3-phosphocholine, EC 2.3.1.158
   1,2-di-(6Z,9Z,12Z-octadecatrienoyl)-sn-glycero-3-phosphocholine + 1,2-di-(6Z,9Z,12Z-octadecatrienoyl)-sn-glycerol -> 1-(6Z,9Z,12Z-octadecatrienoyl)-sn-glycero-3-phosphocholine + 1,2,3-tri-(6Z,9Z,12Z-octadecatrienoyl)-sn-glycerol  (cytoplasmic)

96. 1-(9Z-octadecenoyl)-2-tetradecanoyl-sn-glycero-3-phospho-1D-myo-inositol + 1,2-ditetradecanoyl-sn-glycerol => 1,2,3-tritetradecanoyl-sn-glycerol + 1-(9Z-octadecenoyl)-sn-glycero-3-phospho-1D-myo-inositol, EC 2.3.1.158
   1-(9Z-octadecenoyl)-2-tetradecanoyl-sn-glycero-3-phospho-1D-myo-inositol + 1,2-ditetradecanoyl-sn-glycerol -> 1-(9Z-octadecenoyl)-sn-glycero-3-phospho-1D-myo-inositol + 1,2,3-tritetradecanoyl-sn-glycerol  (cytoplasmic)

97. 1,2-ditetradecanoyl-sn-glycerol + 1,2-ditetradecanoyl-sn-glycero-3-phosphoethanolamine => 1-tetradecanoyl-sn-glycero-3-phosphoethanolamine + 1,2,3-tritetradecanoyl-sn-glycerol, EC 2.3.1.158
   1,2-ditetradecanoyl-sn-glycero-3-phosphoethanolamine + 1,2-ditetradecanoyl-sn-glycerol -> 1-tetradecanoyl-sn-glycero-3-phosphoethanolamine + 1,2,3-tritetradecanoyl-sn-glycerol  (cytoplasmic)

98. UDP-alpha-D-galactose + 1-(9Z-octadecenoyl)-2-(9Z,12Z-octadecadienoyl)-sn-glycerol => 1-(9Z-octadecenoyl)-2-(9Z,12Z-octadecadienoyl)-3-beta-D-galactosyl-sn-glycerol + H+ + UDP, EC 2.4.1.46
   1-(9Z-octadecenoyl)-2-(9Z,12Z-octadecadienoyl)-sn-glycerol + UDP-alpha-D-galactose -> 1-(9Z-octadecenoyl)-2-(9Z,12Z-octadecadienoyl)-3-beta-D-galactosyl-sn-glycerol + UDP + H+  (cytoplasmic)

99. 1-(9Z-octadecenoyl)-2-(9Z,12Z-octadecadienoyl)-3-beta-D-galactosyl-sn-glycerol + UDP-alpha-D-galactose => 1-(9Z-octadecenoyl)-2-(9Z,12Z-octadecadienoyl)-3-[alpha-D-galactosyl-(1->6)-beta-D-galactosyl]-sn-glycerol + H+ + UDP, EC 2.4.1.241, 2.4.1.46
   1-(9Z-octadecenoyl)-2-(9Z,12Z-octadecadienoyl)-3-beta-D-galactosyl-sn-glycerol + UDP-alpha-D-galactose -> 1-(9Z-octadecenoyl)-2-(9Z,12Z-octadecadienoyl)-3-[alpha-D-galactosyl-(1->6)-beta-D-galactosyl]-sn-glycerol + UDP + H+  (cytoplasmic)

100. 1-(9Z-octadecenoyl)-2-(9Z,12Z-octadecadienoyl)-3-[alpha-D-galactosyl-(1->6)-beta-D-galactosyl]-sn-glycerol + H2O => 1-(9Z-octadecenoyl)-2-(9Z,12Z-octadecadienoyl)-3-beta-D-galactosyl-sn-glycerol + alpha-D-Galactose, EC 3.2.1.22
   1-(9Z-octadecenoyl)-2-(9Z,12Z-octadecadienoyl)-3-[alpha-D-galactosyl-(1->6)-beta-D-galactosyl]-sn-glycerol + H2O -> alpha-D-Galactose + 1-(9Z-octadecenoyl)-2-(9Z,12Z-octadecadienoyl)-3-beta-D-galactosyl-sn-glycerol  (cytoplasmic)

101. 1,2-di-(9Z-octadecenoyl)-sn-glycerol + 1,2-di-(9Z-octadecenoyl)-sn-glycero-3-phosphocholine => 1,2,3-tri-(9Z-octadecenoyl)-sn-glycerol + 1-(9Z-octadecenoyl)-sn-glycero-3-phosphocholine, EC 2.3.1.158
   1,2-di-(9Z-octadecenoyl)-sn-glycero-3-phosphocholine + 1,2-di-(9Z-octadecenoyl)-sn-glycerol -> 1-(9Z-octadecenoyl)-sn-glycero-3-phosphocholine + 1,2,3-tri-(9Z-octadecenoyl)-sn-glycerol  (cytoplasmic)

102. 1,2-di-(6Z,9Z,12Z-octadecatrienoyl)-sn-glycerol + 1,2-di-(6Z,9Z,12Z-octadecatrienoyl)-sn-glycero-3-phospho-1D-myo-inositol => 1,2,3-tri-(6Z,9Z,12Z-octadecatrienoyl)-sn-glycerol + 1-(6Z,9Z,12Z-octadecatrienoyl)-sn-glycero-3-phospho-1D-myo-inositol, EC 2.3.1.158
   1,2-di-(6Z,9Z,12Z-octadecatrienoyl)-sn-glycero-3-phospho-1D-myo-inositol + 1,2-di-(6Z,9Z,12Z-octadecatrienoyl)-sn-glycerol -> 1-(6Z,9Z,12Z-octadecatrienoyl)-sn-glycero-3-phospho-1D-myo-inositol + 1,2,3-tri-(6Z,9Z,12Z-octadecatrienoyl)-sn-glycerol  (cytoplasmic)

103. 1,2-di-(9Z-octadecenoyl)-sn-glycerol + 1,2-dioctadecanoyl-sn-glycero-3-phosphoethanolamine => 1-octadecanoyl-sn-glycero-3-phosphoethanolamine + 1,2-di-(9Z-octadecenoyl)-3-octadecanoyl-sn-glycerol, EC 2.3.1.158
   1,2-dioctadecanoyl-sn-glycero-3-phosphoethanolamine + 1,2-di-(9Z-octadecenoyl)-sn-glycerol -> 1-octadecanoyl-sn-glycero-3-phosphoethanolamine + 1,2-di-(9Z-octadecenoyl)-3-octadecanoyl-sn-glycerol  (cytoplasmic)

104. UDP-alpha-D-galactose + 1-(9Z-hexadecenoyl)-2-(9Z,12Z-octadecadienoyl)-sn-glycerol => 1-(9Z-hexadecenoyl)-2-(9Z,12Z-octadecadienoyl)-3-beta-D-galactosyl-sn-glycerol + H+ + UDP, EC 2.4.1.46
   1-(9Z-hexadecenoyl)-2-(9Z,12Z-octadecadienoyl)-sn-glycerol + UDP-alpha-D-galactose -> 1-(9Z-hexadecenoyl)-2-(9Z,12Z-octadecadienoyl)-3-beta-D-galactosyl-sn-glycerol + UDP + H+  (cytoplasmic)

105. 1-(9Z-hexadecenoyl)-2-(9Z,12Z-octadecadienoyl)-3-beta-D-galactosyl-sn-glycerol + UDP-alpha-D-galactose => 1-(9Z-hexadecenoyl)-2-(9Z,12Z-octadecadienoyl)-3-[alpha-D-galactosyl-(1->6)-beta-D-galactosyl]-sn-glycerol + H+ + UDP, EC 2.4.1.241, 2.4.1.46
   1-(9Z-hexadecenoyl)-2-(9Z,12Z-octadecadienoyl)-3-beta-D-galactosyl-sn-glycerol + UDP-alpha-D-galactose -> 1-(9Z-hexadecenoyl)-2-(9Z,12Z-octadecadienoyl)-3-[alpha-D-galactosyl-(1->6)-beta-D-galactosyl]-sn-glycerol + UDP + H+  (cytoplasmic)

106. 1-(9Z-hexadecenoyl)-2-(9Z,12Z-octadecadienoyl)-3-[alpha-D-galactosyl-(1->6)-beta-D-galactosyl]-sn-glycerol + H2O => 1-(9Z-hexadecenoyl)-2-(9Z,12Z-octadecadienoyl)-3-beta-D-galactosyl-sn-glycerol + alpha-D-Galactose, EC 3.2.1.22
   1-(9Z-hexadecenoyl)-2-(9Z,12Z-octadecadienoyl)-3-[alpha-D-galactosyl-(1->6)-beta-D-galactosyl]-sn-glycerol + H2O -> 1-(9Z-hexadecenoyl)-2-(9Z,12Z-octadecadienoyl)-3-beta-D-galactosyl-sn-glycerol + alpha-D-Galactose  (cytoplasmic)

107. 1,2-dihexadecanoyl-sn-glycerol + 1,2-dihexadecanoyl-sn-glycero-3-phosphocholine => 1-hexadecanoyl-sn-glycero-3-phosphocholine + 1,2,3-trihexadecanoyl-sn-glycerol, EC 2.3.1.158
   1,2-dihexadecanoyl-sn-glycerol + 1,2-dihexadecanoyl-sn-glycero-3-phosphocholine -> 1-hexadecanoyl-sn-glycero-3-phosphocholine + 1,2,3-trihexadecanoyl-sn-glycerol  (cytoplasmic)

108. 1,2-di-(9Z,12Z-octadecadienoyl)-sn-glycerol + UDP-alpha-D-galactose => 1,2-di-(9Z,12Z-octadecadienoyl)-3-O-?-D-galactosyl-sn-glycerol + H+ + UDP, EC 2.4.1.46
   1,2-di-(9Z,12Z-octadecadienoyl)-sn-glycerol + UDP-alpha-D-galactose -> 1,2-di-(9Z,12Z-octadecadienoyl)-3-O-beta-D-galactosyl-sn-glycerol + UDP + H+  (cytoplasmic)

109. 1,2-di-(9Z,12Z-octadecadienoyl)-3-O-?-D-galactosyl-sn-glycerol + UDP-alpha-D-galactose => 1,2-di-(9Z,12Z-octadecadienoyl)-3-(?-D-galactosyl-1-6-?-D-galactosyl)-sn-glycerol + H+ + UDP, EC 2.4.1.241, 2.4.1.46
   1,2-di-(9Z,12Z-octadecadienoyl)-3-O-beta-D-galactosyl-sn-glycerol + UDP-alpha-D-galactose -> 1,2-di-(9Z,12Z-octadecadienoyl)-3-(?-D-galactosyl-1-6-?-D-galactosyl)-sn-glycerol + UDP + H+  (cytoplasmic)

110. 1,2-di-(9Z,12Z-octadecadienoyl)-3-(?-D-galactosyl-1-6-?-D-galactosyl)-sn-glycerol + H2O => 1,2-di-(9Z,12Z-octadecadienoyl)-3-O-?-D-galactosyl-sn-glycerol + alpha-D-Galactose, EC 3.2.1.22
   1,2-di-(9Z,12Z-octadecadienoyl)-3-(?-D-galactosyl-1-6-?-D-galactosyl)-sn-glycerol + H2O -> 1,2-di-(9Z,12Z-octadecadienoyl)-3-O-beta-D-galactosyl-sn-glycerol + alpha-D-Galactose  (cytoplasmic)

111. UDP-6-sulfoquinovose + 1-hexadecanoyl-2-octadecanoyl-sn-glycerol => 1-hexadecanoyl-2-octadecanoyl-(6'-sulfo-alpha-D-quinovosyl)-sn-glycerol + H+ + UDP
   1-hexadecanoyl-2-octadecanoyl-sn-glycerol + UDP-6-sulfoquinovose -> 1-hexadecanoyl-2-octadecanoyl-(6'-sulfo-alpha-D-quinovosyl)-sn-glycerol + UDP + H+  (cytoplasmic)

112. 1,2-di-(9Z-hexadecenoyl)-sn-glycerol + 1,2-di-(9Z-hexadecenoyl)-sn-glycero-3-phosphoethanolamine => 1-(9Z-hexadecenoyl)-sn-glycero-3-phosphoethanolamine + 1,2,3-tri-(9Z-hexadecenoyl)-sn-glycerol, EC 2.3.1.158
   1,2-di-(9Z-hexadecenoyl)-sn-glycero-3-phosphoethanolamine + 1,2-di-(9Z-hexadecenoyl)-sn-glycerol -> 1-(9Z-hexadecenoyl)-sn-glycero-3-phosphoethanolamine + 1,2,3-tri-(9Z-hexadecenoyl)-sn-glycerol  (cytoplasmic)

113. 1,2-di-(6Z,9Z,12Z-octadecatrienoyl)-sn-glycerol + 1-(9Z-octadecenoyl)-2-(6Z,9Z,12Z-octadecatrienoyl)-sn-glycero-3-phosphocholine => 1,2,3-tri-(6Z,9Z,12Z-octadecatrienoyl)-sn-glycerol + 1-(9Z-octadecenoyl)-sn-glycero-3-phosphocholine, EC 2.3.1.158
   1-(9Z-octadecenoyl)-2-(6Z,9Z,12Z-octadecatrienoyl)-sn-glycero-3-phosphocholine + 1,2-di-(6Z,9Z,12Z-octadecatrienoyl)-sn-glycerol -> 1-(9Z-octadecenoyl)-sn-glycero-3-phosphocholine + 1,2,3-tri-(6Z,9Z,12Z-octadecatrienoyl)-sn-glycerol  (cytoplasmic)

114. 1,2-dihexadecanoyl-sn-glycerol + 1,2-dihexadecanoyl-sn-glycero-3-phosphoethanolamine => 1,2,3-trihexadecanoyl-sn-glycerol + 1-hexadecanoyl-sn-glycero-3-phosphoethanolamine, EC 2.3.1.158
   1,2-dihexadecanoyl-sn-glycero-3-phosphoethanolamine + 1,2-dihexadecanoyl-sn-glycerol -> 1-hexadecanoyl-sn-glycero-3-phosphoethanolamine + 1,2,3-trihexadecanoyl-sn-glycerol  (cytoplasmic)

115. 1-(9Z,12Z-octadecadienoyl)-2-(4Z,7Z,10Z,13Z-hexadecatetraenoyl)-sn-glycerol + 1-hexadecanoyl-2-(9Z,12Z-octadecadienoyl)-sn-glycero-3-phosphocholine => 1-hexadecanoyl-sn-glycero-3-phosphocholine + 1-(9Z,12Z-octadecadienoyl)-2-(4Z,7Z,10Z,13Z-hexadecatetraenoyl)-3-(9Z,12Z-octadecadienoyl)-sn-glycerol, EC 2.3.1.158
   1-hexadecanoyl-2-(9Z,12Z-octadecadienoyl)-sn-glycero-3-phosphocholine + 1-(9Z,12Z-octadecadienoyl)-2-(4Z,7Z,10Z,13Z-hexadecatetraenoyl)-sn-glycerol -> 1-hexadecanoyl-sn-glycero-3-phosphocholine + 1-(9Z,12Z-octadecadienoyl)-2-(4Z,7Z,10Z,13Z-hexadecatetraenoyl)-3-(9Z,12Z-octadecadienoyl)-sn-glycerol  (cytoplasmic)

116. 1-(9Z-octadecenoyl)-2-(6Z,9Z,12Z-octadecatrienoyl)-sn-glycero-3-phosphocholine + 1-octadecanoyl-2-(9Z-octadecenoyl)-sn-glycerol => 1-octadecanoyl-2-(9Z-octadecenoyl)-3-(6Z,9Z,12Z-octadecatrienoyl)-sn-glycerol + 1-(9Z-octadecenoyl)-sn-glycero-3-phosphocholine, EC 2.3.1.158
   1-(9Z-octadecenoyl)-2-(6Z,9Z,12Z-octadecatrienoyl)-sn-glycero-3-phosphocholine + 1-octadecanoyl-2-(9Z-octadecenoyl)-sn-glycerol -> 1-(9Z-octadecenoyl)-sn-glycero-3-phosphocholine + 1-octadecanoyl-2-(9Z-octadecenoyl)-3-(6Z,9Z,12Z-octadecatrienoyl)-sn-glycerol  (cytoplasmic)

117. 1,2-di-(6Z,9Z,12Z-octadecatrienoyl)-sn-glycero-3-phosphocholine + 1,2-di-(9Z-octadecenoyl)-sn-glycerol => 1,2-di-(9Z-octadecenoyl)-3-(6Z,9Z,12Z-octadecatrienoyl)-sn-glycerol + 1-(6Z,9Z,12Z-octadecatrienoyl)-sn-glycero-3-phosphocholine, EC 2.3.1.158
   1,2-di-(6Z,9Z,12Z-octadecatrienoyl)-sn-glycero-3-phosphocholine + 1,2-di-(9Z-octadecenoyl)-sn-glycerol -> 1-(6Z,9Z,12Z-octadecatrienoyl)-sn-glycero-3-phosphocholine + 1,2-di-(9Z-octadecenoyl)-3-(6Z,9Z,12Z-octadecatrienoyl)-sn-glycerol  (cytoplasmic)

118. 1-(9Z,12Z-octadecadienoyl)-2-(4Z,7Z,10Z,13Z-hexadecatetraenoyl)-sn-glycerol + 1-(9Z-octadecenoyl)-2-(9Z,12Z-octadecadienoyl)-sn-glycero-3-phosphocholine => 1-(9Z,12Z-octadecadienoyl)-2-(4Z,7Z,10Z,13Z-hexadecatetraenoyl)-3-(9Z,12Z-octadecadienoyl)-sn-glycerol + 1-(9Z-octadecenoyl)-sn-glycero-3-phosphocholine, EC 2.3.1.158
   1-(9Z-octadecenoyl)-2-(9Z,12Z-octadecadienoyl)-sn-glycero-3-phosphocholine + 1-(9Z,12Z-octadecadienoyl)-2-(4Z,7Z,10Z,13Z-hexadecatetraenoyl)-sn-glycerol -> 1-(9Z-octadecenoyl)-sn-glycero-3-phosphocholine + 1-(9Z,12Z-octadecadienoyl)-2-(4Z,7Z,10Z,13Z-hexadecatetraenoyl)-3-(9Z,12Z-octadecadienoyl)-sn-glycerol  (cytoplasmic)

119. 1-(9Z-octadecenoyl)-2-tetradecanoyl-sn-glycero-3-phosphoethanolamine + 1,2-ditetradecanoyl-sn-glycerol => 1,2,3-tritetradecanoyl-sn-glycerol + 1-(9Z-octadecenoyl)-sn-glycero-3-phosphoethanolamine, EC 2.3.1.158
   1-(9Z-octadecenoyl)-2-tetradecanoyl-sn-glycero-3-phosphoethanolamine + 1,2-ditetradecanoyl-sn-glycerol -> 1-(9Z-octadecenoyl)-sn-glycero-3-phosphoethanolamine + 1,2,3-tritetradecanoyl-sn-glycerol  (cytoplasmic)

120. 1-(9Z-octadecenoyl)-2-(9Z-hexadecenoyl)-sn-glycero-3-phospho-1D-myo-inositol + 1,2-di-(9Z-hexadecenoyl)-sn-glycerol => 1,2,3-tri-(9Z-hexadecenoyl)-sn-glycerol + 1-(9Z-octadecenoyl)-sn-glycero-3-phospho-1D-myo-inositol, EC 2.3.1.158
   1-(9Z-octadecenoyl)-2-(9Z-hexadecenoyl)-sn-glycero-3-phospho-1D-myo-inositol + 1,2-di-(9Z-hexadecenoyl)-sn-glycerol -> 1-(9Z-octadecenoyl)-sn-glycero-3-phospho-1D-myo-inositol + 1,2,3-tri-(9Z-hexadecenoyl)-sn-glycerol  (cytoplasmic)

121. 1,2-di-(9Z-octadecenoyl)-sn-glycerol + 1,2-dihexadecanoyl-sn-glycero-3-phospho-(1'-sn-glycerol) => 1,2-di-(9Z-octadecenoyl)-3-hexadecanoyl-sn-glycerol + 1-hexadecanoyl-sn-glycero-3-phospho-(1'-sn-glycerol), EC 2.3.1.158
   1,2-di-(9Z-octadecenoyl)-sn-glycerol + 1,2-dihexadecanoyl-sn-glycero-3-phospho-(1'-sn-glycerol) -> 1,2-di-(9Z-octadecenoyl)-3-hexadecanoyl-sn-glycerol + 1-hexadecanoyl-sn-glycero-3-phospho-(1'-sn-glycerol)  (cytoplasmic)

122. 1-octadecanoyl-2-(9Z-octadecenoyl)-sn-glycerol + 1,2-dihexadecanoyl-sn-glycero-3-phosphocholine => 1-hexadecanoyl-sn-glycero-3-phosphocholine + 1-octadecanoyl-2-(9Z-octadecenoyl)-3-hexadecanoyl-sn-glycerol, EC 2.3.1.158
   1,2-dihexadecanoyl-sn-glycero-3-phosphocholine + 1-octadecanoyl-2-(9Z-octadecenoyl)-sn-glycerol -> 1-hexadecanoyl-sn-glycero-3-phosphocholine + 1-octadecanoyl-2-(9Z-octadecenoyl)-3-hexadecanoyl-sn-glycerol  (cytoplasmic)

123. 1-hexadecanoyl-2-tetradecanoyl-sn-glycero-3-phosphocholine + 1,2-ditetradecanoyl-sn-glycerol => 1-hexadecanoyl-sn-glycero-3-phosphocholine + 1,2,3-tritetradecanoyl-sn-glycerol, EC 2.3.1.158
   1-hexadecanoyl-2-tetradecanoyl-sn-glycero-3-phosphocholine + 1,2-ditetradecanoyl-sn-glycerol -> 1-hexadecanoyl-sn-glycero-3-phosphocholine + 1,2,3-tritetradecanoyl-sn-glycerol  (cytoplasmic)

124. 1,2-di-(6Z,9Z,12Z-octadecatrienoyl)-sn-glycero-3-phospho-(1'-sn-glycerol) + 1-octadecanoyl-2-(9Z-octadecenoyl)-sn-glycerol => 1-octadecanoyl-2-(9Z-octadecenoyl)-3-(6Z,9Z,12Z-octadecatrienoyl)-sn-glycerol + 1-(6Z,9Z,12Z-octadecatrienoyl)-sn-glycero-3-phospho-(1'-sn-glycerol), EC 2.3.1.158
   1,2-di-(6Z,9Z,12Z-octadecatrienoyl)-sn-glycero-3-phospho-(1'-sn-glycerol) + 1-octadecanoyl-2-(9Z-octadecenoyl)-sn-glycerol -> 1-octadecanoyl-2-(9Z-octadecenoyl)-3-(6Z,9Z,12Z-octadecatrienoyl)-sn-glycerol + 1-(6Z,9Z,12Z-octadecatrienoyl)-sn-glycero-3-phospho-(1'-sn-glycerol)  (cytoplasmic)

125. 1,2-di-(9Z-hexadecenoyl)-sn-glycerol + 1,2-di-(9Z-hexadecenoyl)-sn-glycero-3-phospho-(1'-sn-glycerol) => 1,2,3-tri-(9Z-hexadecenoyl)-sn-glycerol + 1-(9Z-hexadecenoyl)-sn-glycero-3-phospho-(1'-sn-glycerol), EC 2.3.1.158
   1,2-di-(9Z-hexadecenoyl)-sn-glycero-3-phospho-(1'-sn-glycerol) + 1,2-di-(9Z-hexadecenoyl)-sn-glycerol -> 1-(9Z-hexadecenoyl)-sn-glycero-3-phospho-(1'-sn-glycerol) + 1,2,3-tri-(9Z-hexadecenoyl)-sn-glycerol  (cytoplasmic)

126. 1-hexadecanoyl-2-(9Z-octadecenoyl)-sn-glycerol + 1,2-dioctadecanoyl-sn-glycero-3-phosphoethanolamine => 1-octadecanoyl-sn-glycero-3-phosphoethanolamine + 1-hexadecanoyl-2-(9Z-octadecenoyl)-3-octadecanoyl-sn-glycerol, EC 2.3.1.158
   1,2-dioctadecanoyl-sn-glycero-3-phosphoethanolamine + 1-hexadecanoyl-2-(9Z-octadecenoyl)-sn-glycerol -> 1-octadecanoyl-sn-glycero-3-phosphoethanolamine + 1-hexadecanoyl-2-(9Z-octadecenoyl)-3-octadecanoyl-sn-glycerol  (cytoplasmic)

127. 1,2-di-(6Z,9Z,12Z-octadecatrienoyl)-sn-glycerol + 1-(9Z,12Z-octadecadienoyl)-2-(6Z,9Z,12Z-octadecatrienoyl)-sn-glycero-3-phosphocholine => 1-(9Z,12Z-octadecadienoyl)-sn-glycero-3-phosphocholine + 1,2,3-tri-(6Z,9Z,12Z-octadecatrienoyl)-sn-glycerol, EC 2.3.1.158
   1-(9Z,12Z-octadecadienoyl)-2-(6Z,9Z,12Z-octadecatrienoyl)-sn-glycero-3-phosphocholine + 1,2-di-(6Z,9Z,12Z-octadecatrienoyl)-sn-glycerol -> 1-(9Z,12Z-octadecadienoyl)-sn-glycero-3-phosphocholine + 1,2,3-tri-(6Z,9Z,12Z-octadecatrienoyl)-sn-glycerol  (cytoplasmic)

128. 1-octadecanoyl-2-(9Z-octadecenoyl)-sn-glycerol + 1-(9Z,12Z,15Z-octadecatrienoyl)-2-(9Z-octadecenoyl)-sn-glycero-3-phosphocholine => 1-(9Z,12Z,15Z-octadecatrienoyl)-sn-glycero-3-phosphocholine + 1-octadecanoyl-2,3-di-(9Z-octadecenoyl)-sn-glycerol, EC 2.3.1.158
   1-(9Z,12Z,15Z-octadecatrienoyl)-2-(9Z-octadecenoyl)-sn-glycero-3-phosphocholine + 1-octadecanoyl-2-(9Z-octadecenoyl)-sn-glycerol -> 1-(9Z,12Z,15Z-octadecatrienoyl)-sn-glycero-3-phosphocholine + 1-octadecanoyl-2,3-di-(9Z-octadecenoyl)-sn-glycerol  (cytoplasmic)

129. UDP-6-sulfoquinovose + 1-hexadecanoyl-2-(9Z-hexadecenoyl)-sn-glycerol => 1-hexadecanoyl-2-(9Z-hexadecenoyl)-3-(6'-sulfo-?-D-quinovosyl)-sn-glycerol + H+ + UDP
   1-hexadecanoyl-2-(9Z-hexadecenoyl)-sn-glycerol + UDP-6-sulfoquinovose -> 1-hexadecanoyl-2-(9Z-hexadecenoyl)-3-(6'-sulfo-?-D-quinovosyl)-sn-glycerol + UDP + H+  (cytoplasmic)

130. UDP-alpha-D-galactose + 1-(9Z-octadecenoyl)-2-(9Z,12Z,15Z-octadecatrienoyl)-sn-glycerol => 1-(9Z-octadecenoyl)-2-(9Z,12Z,15Z-octadecatrienoyl)-3-beta-D-galactosyl-sn-glycerol + H+ + UDP, EC 2.4.1.46
   1-(9Z-octadecenoyl)-2-(9Z,12Z,15Z-octadecatrienoyl)-sn-glycerol + UDP-alpha-D-galactose -> 1-(9Z-octadecenoyl)-2-(9Z,12Z,15Z-octadecatrienoyl)-3-beta-D-galactosyl-sn-glycerol + UDP + H+  (cytoplasmic)

131. 1-(9Z-octadecenoyl)-2-(9Z,12Z,15Z-octadecatrienoyl)-3-beta-D-galactosyl-sn-glycerol + UDP-alpha-D-galactose => 1-(9Z-octadecenoyl)-2-(9Z,12Z,15Z-octadecatrienoyl)-3-[alpha-D-galactosyl-(1->6)-beta-D-galactosyl]-sn-glycerol + H+ + UDP, EC 2.4.1.241, 2.4.1.46
   1-(9Z-octadecenoyl)-2-(9Z,12Z,15Z-octadecatrienoyl)-3-beta-D-galactosyl-sn-glycerol + UDP-alpha-D-galactose -> 1-(9Z-octadecenoyl)-2-(9Z,12Z,15Z-octadecatrienoyl)-3-[alpha-D-galactosyl-(1->6)-beta-D-galactosyl]-sn-glycerol + UDP + H+  (cytoplasmic)

132. 1-(9Z-octadecenoyl)-2-(9Z,12Z,15Z-octadecatrienoyl)-3-[alpha-D-galactosyl-(1->6)-beta-D-galactosyl]-sn-glycerol + H2O => 1-(9Z-octadecenoyl)-2-(9Z,12Z,15Z-octadecatrienoyl)-3-beta-D-galactosyl-sn-glycerol + alpha-D-Galactose, EC 3.2.1.22
   1-(9Z-octadecenoyl)-2-(9Z,12Z,15Z-octadecatrienoyl)-3-[alpha-D-galactosyl-(1->6)-beta-D-galactosyl]-sn-glycerol + H2O -> 1-(9Z-octadecenoyl)-2-(9Z,12Z,15Z-octadecatrienoyl)-3-beta-D-galactosyl-sn-glycerol + alpha-D-Galactose  (cytoplasmic)

133. 1,2-di-(9Z-hexadecenoyl)-sn-glycerol + 1-(9Z-octadecenoyl)-2-(9Z-hexadecenoyl)-sn-glycero-3-phospho-(1'-sn-glycerol) => 1,2,3-tri-(9Z-hexadecenoyl)-sn-glycerol + 1-(9Z-octadecenoyl)-sn-glycero-3-phospho-(1'-sn-glycerol), EC 2.3.1.158
   1-(9Z-octadecenoyl)-2-(9Z-hexadecenoyl)-sn-glycero-3-phospho-(1'-sn-glycerol) + 1,2-di-(9Z-hexadecenoyl)-sn-glycerol -> 1-(9Z-octadecenoyl)-sn-glycero-3-phospho-(1'-sn-glycerol) + 1,2,3-tri-(9Z-hexadecenoyl)-sn-glycerol  (cytoplasmic)

134. 1,2-di-(6Z,9Z,12Z-octadecatrienoyl)-sn-glycero-3-phosphocholine + 1-octadecanoyl-2-(9Z-octadecenoyl)-sn-glycerol => 1-octadecanoyl-2-(9Z-octadecenoyl)-3-(6Z,9Z,12Z-octadecatrienoyl)-sn-glycerol + 1-(6Z,9Z,12Z-octadecatrienoyl)-sn-glycero-3-phosphocholine, EC 2.3.1.158
   1,2-di-(6Z,9Z,12Z-octadecatrienoyl)-sn-glycero-3-phosphocholine + 1-octadecanoyl-2-(9Z-octadecenoyl)-sn-glycerol -> 1-(6Z,9Z,12Z-octadecatrienoyl)-sn-glycero-3-phosphocholine + 1-octadecanoyl-2-(9Z-octadecenoyl)-3-(6Z,9Z,12Z-octadecatrienoyl)-sn-glycerol  (cytoplasmic)

135. 1,2-di-(6Z,9Z,12Z-octadecatrienoyl)-sn-glycero-3-phospho-(1'-sn-glycerol) + 1-hexadecanoyl-2-(9Z-octadecenoyl)-sn-glycerol => 1-hexadecanoyl-2-(9Z-octadecenoyl)-3-(6Z,9Z,12Z-octadecatrienoyl)-sn-glycerol + 1-(6Z,9Z,12Z-octadecatrienoyl)-sn-glycero-3-phospho-(1'-sn-glycerol), EC 2.3.1.158
   1,2-di-(6Z,9Z,12Z-octadecatrienoyl)-sn-glycero-3-phospho-(1'-sn-glycerol) + 1-hexadecanoyl-2-(9Z-octadecenoyl)-sn-glycerol -> 1-hexadecanoyl-2-(9Z-octadecenoyl)-3-(6Z,9Z,12Z-octadecatrienoyl)-sn-glycerol + 1-(6Z,9Z,12Z-octadecatrienoyl)-sn-glycero-3-phospho-(1'-sn-glycerol)  (cytoplasmic)

136. 1-hexadecanoyl-2-(9Z-octadecenoyl)-sn-glycerol + 1,2-dioctadecanoyl-sn-glycero-3-phosphocholine => 1-octadecanoyl-sn-glycero-3-phosphocholine + 1-hexadecanoyl-2-(9Z-octadecenoyl)-3-octadecanoyl-sn-glycerol, EC 2.3.1.158
   1,2-dioctadecanoyl-sn-glycero-3-phosphocholine + 1-hexadecanoyl-2-(9Z-octadecenoyl)-sn-glycerol -> 1-hexadecanoyl-2-(9Z-octadecenoyl)-3-octadecanoyl-sn-glycerol + 1-octadecanoyl-sn-glycero-3-phosphocholine  (cytoplasmic)

137. 1,2-dihexadecanoyl-sn-glycero-3-phospho-1D-myo-inositol + 1,2-di-(9Z-octadecenoyl)-sn-glycerol => 1,2-di-(9Z-octadecenoyl)-3-hexadecanoyl-sn-glycerol + 1-hexadecanoyl-sn-glycero-3-phospho-1D-myo-inositol, EC 2.3.1.158
   1,2-dihexadecanoyl-sn-glycero-3-phospho-1D-myo-inositol + 1,2-di-(9Z-octadecenoyl)-sn-glycerol -> 1-hexadecanoyl-sn-glycero-3-phospho-1D-myo-inositol + 1,2-di-(9Z-octadecenoyl)-3-hexadecanoyl-sn-glycerol  (cytoplasmic)

138. 1,2-di-(9Z-octadecenoyl)-sn-glycerol + 1,2-dihexadecanoyl-sn-glycero-3-phosphocholine => 1-hexadecanoyl-sn-glycero-3-phosphocholine + 1,2-di-(9Z-octadecenoyl)-3-hexadecanoyl-sn-glycerol, EC 2.3.1.158
   1,2-dihexadecanoyl-sn-glycero-3-phosphocholine + 1,2-di-(9Z-octadecenoyl)-sn-glycerol -> 1-hexadecanoyl-sn-glycero-3-phosphocholine + 1,2-di-(9Z-octadecenoyl)-3-hexadecanoyl-sn-glycerol  (cytoplasmic)

139. UDP-alpha-D-galactose + 1,2-dihexadecanoyl-sn-glycerol => 1,2-dihexadecanoyl-3-beta-D-galactosyl-sn-glycerol + H+ + UDP, EC 2.4.1.46
   1,2-dihexadecanoyl-sn-glycerol + UDP-alpha-D-galactose -> 1,2-dihexadecanoyl-3-beta-D-galactosyl-sn-glycerol + UDP + H+  (cytoplasmic)

140. 1,2-dihexadecanoyl-3-beta-D-galactosyl-sn-glycerol + 1-octadecanoyl-2-(9Z-octadecenoyl)-sn-glycerol => 1-octadecanoyl-2-(9Z-octadecenoyl)-3-hexadecanoyl-sn-glycerol + 2-hexadecanoyl-3-O-beta-D-galactosyl-sn-glycerol, EC 2.3.1.158
   1,2-dihexadecanoyl-3-beta-D-galactosyl-sn-glycerol + 1-octadecanoyl-2-(9Z-octadecenoyl)-sn-glycerol -> 2-hexadecanoyl-3-O-beta-D-galactosyl-sn-glycerol + 1-octadecanoyl-2-(9Z-octadecenoyl)-3-hexadecanoyl-sn-glycerol  (cytoplasmic)

141. 1,2-dihexadecanoyl-3-beta-D-galactosyl-sn-glycerol + UDP-alpha-D-galactose => 1,2-dihexadecanoyl-3-[alpha-D-galactosyl-(1->6)-beta-D-galactosyl]-sn-glycerol + H+ + UDP, EC 2.4.1.241, 2.4.1.46
   1,2-dihexadecanoyl-3-beta-D-galactosyl-sn-glycerol + UDP-alpha-D-galactose -> 1,2-dihexadecanoyl-3-[alpha-D-galactosyl-(1->6)-beta-D-galactosyl]-sn-glycerol + UDP + H+  (cytoplasmic)

142. 1,2-dihexadecanoyl-3-[alpha-D-galactosyl-(1->6)-beta-D-galactosyl]-sn-glycerol + H2O => 1,2-dihexadecanoyl-3-beta-D-galactosyl-sn-glycerol + alpha-D-Galactose, EC 3.2.1.22
   1,2-dihexadecanoyl-3-[alpha-D-galactosyl-(1->6)-beta-D-galactosyl]-sn-glycerol + H2O -> 1,2-dihexadecanoyl-3-beta-D-galactosyl-sn-glycerol + alpha-D-Galactose  (cytoplasmic)

143. 1,2-dihexadecanoyl-3-beta-D-galactosyl-sn-glycerol + 1,2-dihexadecanoyl-sn-glycerol => 1,2,3-trihexadecanoyl-sn-glycerol + 2-hexadecanoyl-3-O-beta-D-galactosyl-sn-glycerol, EC 2.3.1.158
   1,2-dihexadecanoyl-3-beta-D-galactosyl-sn-glycerol + 1,2-dihexadecanoyl-sn-glycerol -> 2-hexadecanoyl-3-O-beta-D-galactosyl-sn-glycerol + 1,2,3-trihexadecanoyl-sn-glycerol  (cytoplasmic)

144. 1,2-dihexadecanoyl-3-beta-D-galactosyl-sn-glycerol + 1-hexadecanoyl-2-(9Z-octadecenoyl)-sn-glycerol => 1,3-dihexadecanoyl-2-(9Z-octadecenoyl)-sn-glycerol + 2-hexadecanoyl-3-O-beta-D-galactosyl-sn-glycerol, EC 2.3.1.158
   1,2-dihexadecanoyl-3-beta-D-galactosyl-sn-glycerol + 1-hexadecanoyl-2-(9Z-octadecenoyl)-sn-glycerol -> 2-hexadecanoyl-3-O-beta-D-galactosyl-sn-glycerol + 1,3-dihexadecanoyl-2-(9Z-octadecenoyl)-sn-glycerol  (cytoplasmic)

145. 1-(9Z,12Z,15Z-octadecatrienoyl)-2-(4Z,7Z,10Z,13Z-hexadecatetraenoyl)-sn-glycerol + 1-(9Z-hexadecenoyl)-2-(9Z,12Z,15Z-octadecatrienoyl)-sn-glycero-3-phosphocholine => 1-(9Z-hexadecenoyl)-sn-glycero-3-phosphocholine + 1-(9Z,12Z,15Z-octadecatrienoyl)-2-(4Z,7Z,10Z,13Z-hexadecatetraenoyl)-3-(9Z,12Z,15Z-octadecatrienoyl)-sn-glycerol, EC 2.3.1.158
   1-(9Z-hexadecenoyl)-2-(9Z,12Z,15Z-octadecatrienoyl)-sn-glycero-3-phosphocholine + 1-(9Z,12Z,15Z-octadecatrienoyl)-2-(4Z,7Z,10Z,13Z-hexadecatetraenoyl)-sn-glycerol -> 1-(9Z-hexadecenoyl)-sn-glycero-3-phosphocholine + 1-(9Z,12Z,15Z-octadecatrienoyl)-2-(4Z,7Z,10Z,13Z-hexadecatetraenoyl)-3-(9Z,12Z,15Z-octadecatrienoyl)-sn-glycerol  (cytoplasmic)

146. 1-(9Z-octadecenoyl)-2-(4Z,7Z,10Z,13Z-hexadecatetraenoyl)-sn-glycerol + 1-hexadecanoyl-2-(9Z-octadecenoyl)-sn-glycero-3-phosphocholine => 1-hexadecanoyl-sn-glycero-3-phosphocholine + 1-(9Z-octadecenoyl)-2-(4Z,7Z,10Z,13Z-hexadecatetraenoyl)-3-(9Z-octadecenoyl)-sn-glycerol, EC 2.3.1.158
   1-(9Z-octadecenoyl)-2-(4Z,7Z,10Z,13Z-hexadecatetraenoyl)-sn-glycerol + 1-hexadecanoyl-2-(9Z-octadecenoyl)-sn-glycero-3-phosphocholine -> 1-hexadecanoyl-sn-glycero-3-phosphocholine + 1-(9Z-octadecenoyl)-2-(4Z,7Z,10Z,13Z-hexadecatetraenoyl)-3-(9Z-octadecenoyl)-sn-glycerol  (cytoplasmic)

147. 1,2-dihexadecanoyl-sn-glycero-3-phospho-1D-myo-inositol + 1,2-dihexadecanoyl-sn-glycerol => 1,2,3-trihexadecanoyl-sn-glycerol + 1-hexadecanoyl-sn-glycero-3-phospho-1D-myo-inositol, EC 2.3.1.158
   1,2-dihexadecanoyl-sn-glycerol + 1,2-dihexadecanoyl-sn-glycero-3-phospho-1D-myo-inositol -> 1,2,3-trihexadecanoyl-sn-glycerol + 1-hexadecanoyl-sn-glycero-3-phospho-1D-myo-inositol  (cytoplasmic)

148. 1-(9Z,12Z-octadecadienoyl)-2-(9Z,12Z,15Z-octadecatrienoyl)-sn-glycerol + UDP-alpha-D-galactose => 1-(9Z,12Z-octadecadienoyl)-2-(9Z,12Z,15Z-octadecatrienoyl)-3-O-?-D-galactosyl-sn-glycerol + H+ + UDP, EC 2.4.1.46
   1-(9Z,12Z-octadecadienoyl)-2-(9Z,12Z,15Z-octadecatrienoyl)-sn-glycerol + UDP-alpha-D-galactose -> 1-(9Z,12Z-octadecadienoyl)-2-(9Z,12Z,15Z-octadecatrienoyl)-3-O-beta-D-galactosyl-sn-glycerol + UDP + H+  (cytoplasmic)

149. 1-(9Z,12Z-octadecadienoyl)-2-(9Z,12Z,15Z-octadecatrienoyl)-3-O-?-D-galactosyl-sn-glycerol + UDP-alpha-D-galactose => 1-(9Z,12Z-octadecadienoyl)-2-(9Z,12Z,15Z-octadecatrienoyl)-3-[alpha-D-galactosyl-(1->6)-beta-D-galactosyl]-sn-glycerol + H+ + UDP, EC 2.4.1.241, 2.4.1.46
   1-(9Z,12Z-octadecadienoyl)-2-(9Z,12Z,15Z-octadecatrienoyl)-3-O-beta-D-galactosyl-sn-glycerol + UDP-alpha-D-galactose -> 1-(9Z,12Z-octadecadienoyl)-2-(9Z,12Z,15Z-octadecatrienoyl)-3-[alpha-D-galactosyl-(1->6)-beta-D-galactosyl]-sn-glycerol + UDP + H+  (cytoplasmic)

150. 1-(9Z,12Z-octadecadienoyl)-2-(9Z,12Z,15Z-octadecatrienoyl)-3-[alpha-D-galactosyl-(1->6)-beta-D-galactosyl]-sn-glycerol + H2O => 1-(9Z,12Z-octadecadienoyl)-2-(9Z,12Z,15Z-octadecatrienoyl)-3-O-?-D-galactosyl-sn-glycerol + alpha-D-Galactose, EC 3.2.1.22
   1-(9Z,12Z-octadecadienoyl)-2-(9Z,12Z,15Z-octadecatrienoyl)-3-[alpha-D-galactosyl-(1->6)-beta-D-galactosyl]-sn-glycerol + H2O -> 1-(9Z,12Z-octadecadienoyl)-2-(9Z,12Z,15Z-octadecatrienoyl)-3-O-beta-D-galactosyl-sn-glycerol + alpha-D-Galactose  (cytoplasmic)